Murein Biosynthesis in an organism or community that the file does not name
Subsystem of model_PCC7942_SER_SOLARIS (yazid-hoblos/SOLARIS), a genome-scale metabolic model of an organism or community that the file does not name. It holds 14 reactions and 6 genes.
The model file names no subsystems; reactions are grouped by the subsystem or pathway that their identifiers have in BiGG, VMH, KEGG or MetaCyc, so a group may be only a fragment of its pathway.

- 2 Undecaprenyl-diphospho-N-acetylmuramoyl-(N-acetylglucosamine)-L-ala-D-glu-meso-2,6-diaminopimeloyl-D-ala-D-ala [cytosol] => 2 H+ [cytosol] + Two linked disacharide pentapeptide murein units (uncrosslinked, middle of chain) [periplasm] + 2 Undecaprenyl diphosphate [cytosol]. Murein polymerizing transglycosylase, encoded by SYNPCC7942_RS10355 and SYNPCC7942_RS10140. MetaNetX MNXR143249.
- H2O + Two linked disacharide pentapeptide murein units (uncrosslinked, middle of chain) => D-Alanyl-D-alanine + Two linked disacharide pentapeptide and tripeptide murein units (uncrosslinked, middle of chain) in the periplasm. Murein L,D-carboxypeptidase (murein5p5p) (periplasm) (EC 3.4.17.13), no gene assigned. MetaNetX MNXR143239.
- H2O + Two linked disacharide pentapeptide and tripeptide murein units (uncrosslinked, middle of chain) => D-Alanine + Two linked disacharide tetrapeptide and tripeptide murein units (uncrosslinked, middle of chain) in the periplasm. Murein D,D-carboxypeptidase (murein5p3p) (periplasm) (EC 3.4.16.4), encoded by SYNPCC7942_RS08520 or SYNPCC7942_RS09815. MetaNetX MNXR143209.
- H2O + Two linked disacharide tetrapeptide and tripeptide murein units (uncrosslinked, middle of chain) => D-Alanine + Two linked disacharide tripeptide murein units (uncrosslinked, middle of chain) in the periplasm. Murein L,D-carboxypeptidase (murein4p3p) (periplasm) (EC 3.4.17.13), no gene assigned. MetaNetX MNXR143240.
- Two linked disacharide pentapeptide murein units (uncrosslinked, middle of chain) [periplasm] + Undecaprenyl-diphospho-N-acetylmuramoyl-(N-acetylglucosamine)-L-ala-D-glu-meso-2,6-diaminopimeloyl-D-ala-D-ala [cytosol] => H+ [cytosol] + Three linked disacharide pentapeptide murein units (uncrosslinked, middle of chain) [periplasm] + Undecaprenyl diphosphate [cytosol]. Murein polymerizing transglycosylase 2 (three linked units), encoded by SYNPCC7942_RS10355 and SYNPCC7942_RS10140. MetaNetX MNXR143250.
- Three linked disacharide pentapeptide murein units (uncrosslinked, middle of chain) => 2 D-Alanine + Three disacharide linked murein units (pentapeptide crosslinked tetrapeptide (A2pm->D-ala) tetrapeptide corsslinked tetrapeptide (A2pm->D-ala)) (middle of chain) in the periplasm. Murein crosslinking transpeptidase 1A:(A2pm->D-ala) (periplasm), encoded by SYNPCC7942_RS02455 or SYNPCC7942_RS02950. MetaNetX MNXR143205.
- H2O + Three disacharide linked murein units (pentapeptide crosslinked tetrapeptide (A2pm->D-ala) tetrapeptide corsslinked tetrapeptide (A2pm->D-ala)) (middle of chain) => D-Alanine + Three disacharide linked murein units (tetrapeptide crosslinked tetrapeptide (A2pm->D-ala) & tetrapeptide corsslinked tetrapeptide (A2pm->D-ala)) (middle of chain) in the periplasm. Murein D,D-carboxypeptidase (murein5px4px4p) (periplasm) (EC 3.4.16.4), encoded by SYNPCC7942_RS08520 or SYNPCC7942_RS09815. MetaNetX MNXR143207.
- Two linked disacharide pentapeptide murein units (uncrosslinked, middle of chain) => D-Alanine + Two disacharide linked murein units, pentapeptide crosslinked tetrapeptide (A2pm->D-ala) (middle of chain) in the periplasm. Murein crosslinking transpeptidase 1A:(A2pm->D-ala) (periplasm), encoded by SYNPCC7942_RS02455 or SYNPCC7942_RS02950. MetaNetX MNXR101426.
- H2O + Two disacharide linked murein units, pentapeptide crosslinked tetrapeptide (A2pm->D-ala) (middle of chain) => D-Alanyl-D-alanine + Two disacharide linked murein units, tripeptide crosslinked tetrapeptide (A2pm->D-ala) (middle of chain) in the periplasm. Murein L,D-carboxypeptidase (murein5px4p) (periplasm) (EC 3.4.17.13), no gene assigned. MetaNetX MNXR143237.
- H2O + Two disacharide linked murein units, pentapeptide crosslinked tetrapeptide (A2pm->D-ala) (middle of chain) => D-Alanine + Two disacharide linked murein units, tetrapeptide corsslinked tetrapeptide (A2pm->D-ala) (middle of chain) in the periplasm. Murein D,D-carboxypeptidase (murein5px4p) (periplasm) (EC 3.4.16.4), encoded by SYNPCC7942_RS08520 or SYNPCC7942_RS09815. MetaNetX MNXR143206.
- Two linked disacharide pentapeptide murein units (uncrosslinked, middle of chain) => D-Alanyl-D-alanine + Two disacharide linked murein units, pentapeptide corsslinked tripeptide (A2pm->A2pm) (middle of chain) in the periplasm. Murein crosslinking transpeptidase 1B:(A2pm->A2pm) (periplasm), encoded by SYNPCC7942_RS02455 or SYNPCC7942_RS02950. MetaNetX MNXR143204.
- H2O + Two linked disacharide pentapeptide murein units (uncrosslinked, middle of chain) => D-Alanine + Two linked disacharide pentapeptide and tetrapeptide murein units (uncrosslinked, middle of chain) in the periplasm. Murein D,D-carboxypeptidase (murein5p5p) (periplasm) (EC 3.4.16.4), encoded by SYNPCC7942_RS08520 or SYNPCC7942_RS09815. MetaNetX MNXR101431.
- H2O + Two linked disacharide pentapeptide and tetrapeptide murein units (uncrosslinked, middle of chain) => D-Alanine + Two linked disacharide tetrapeptide murein units (uncrosslinked, middle of chain) in the periplasm. Murein D,D-carboxypeptidase (murein5p4p) (periplasm) (EC 3.4.16.4), encoded by SYNPCC7942_RS08520 or SYNPCC7942_RS09815. MetaNetX MNXR143208.
- H2O + Two linked disacharide tetrapeptide murein units (uncrosslinked, middle of chain) => D-Alanine + Two linked disacharide tetrapeptide and tripeptide murein units (uncrosslinked, middle of chain) in the periplasm. Murein L,D-carboxypeptidase (murein4p4p) (periplasm) (EC 3.4.17.13), no gene assigned. MetaNetX MNXR143238.